One subsystem of Geobacter metallireducens GS-15 (matthiaskoenig/cy3sbml), a genome-scale metabolic model of Geobacter metallireducens GS-15: 127 reactions.
The model file names no subsystems; reactions are grouped by the subsystem or pathway that their identifiers have in BiGG, VMH, KEGG or MetaCyc, so a group may be only a fragment of its pathway.

- apoprotein + CoA -> acyl carrier protein + H+ + Adenosine 3',5'-bisphosphate in the cytosol. acyl-carrier protein synthase (EC 2.7.8.7), no gene assigned.
- chorismate + L-Glutamine -> L-Glutamate + 4-amino-4-deoxychorismate in the cytosol. 4-amino-4-deoxychorismate synthase (EC 2.6.1.85), no gene assigned.
- 4-amino-4-deoxychorismate -> Pyruvate + H+ + 4-Aminobenzoate in the cytosol. 4-aminobenzoate synthase (EC 4.1.3.38), no gene assigned.
- 4-Aminobenzoate + 6-hydroxymethyl-dihydropterin pyrophosphate -> Diphosphate + Dihydropteroate in the cytosol. dihydropteroate synthase (EC 2.5.1.15), no gene assigned.
- L-Glutamate + ATP + Dihydropteroate -> Phosphate + H+ + ADP + 7,8-Dihydrofolate in the cytosol. dihydrofolate synthase (EC 6.3.2.12, 6.3.2.17), no gene assigned.
- NADPH + H+ + 7,8-Dihydrofolate <-> NADP+ + 5,6,7,8-Tetrahydrofolate in the cytosol. dihydrofolate reductase (EC 1.5.1.3), no gene assigned.
- Pyruvate + H+ + Glyceraldehyde 3-phosphate -> 1-deoxy-D-xylulose 5-phosphate + CO2 in the cytosol. 1-deoxy-D-xylulose 5-phosphate synthase (EC 2.2.1.7), no gene assigned.
- 1-deoxy-D-xylulose 5-phosphate + NADPH + H+ -> NADP+ + 2-C-methyl-D-erythritol 4-phosphate in the cytosol. 1-deoxy-D-xylulose reductoisomerase (EC 1.1.1.267), no gene assigned.
- CTP + H+ + 2-C-methyl-D-erythritol 4-phosphate -> Diphosphate + 4-(cytidine 5'-diphospho)-2-C-methyl-D-erythritol in the cytosol. 2-C-methyl-D-erythritol 4-phosphate cytidylyltransferase (EC 2.7.7.60), no gene assigned.
- 4-(cytidine 5'-diphospho)-2-C-methyl-D-erythritol + ATP -> H+ + ADP + 2-phospho-4-(cytidine 5'-diphospho)-2-C-methyl-D-erythritol in the cytosol. 4-(cytidine 5'-diphospho)-2-C-methyl-D-erythritol kinase (EC 2.7.1.148), no gene assigned.
- 2-phospho-4-(cytidine 5'-diphospho)-2-C-methyl-D-erythritol -> 2-C-methyl-D-erythritol 2,4-cyclodiphosphate + CMP in the cytosol. 2-C-methyl-D-erythritol 2,4-cyclodiphosphate synthase (EC 4.6.1.12), no gene assigned.
- 1-deoxy-D-xylulose 5-phosphate + NAD+ + O-Phospho-4-hydroxy-L-threonine -> CO2 + Phosphate + NADH + 2 H2O + Pyridoxine 5'-phosphate + H+ in the cytosol. Pyridoxine 5'-phosphate synthase, no gene assigned.
- Pyridoxine 5'-phosphate + NAD+ -> H+ + NADH + Pyridoxal 5'-phosphate in the cytosol. pyridoxine 5'-phosphate oxidase (anaerboic, no gene assigned.
- NADPH + 1-deoxy-D-xylulose 5-phosphate + H+ + ATP + dehydroglycine + IscS with bound sulfur -> CO2 + 4-Methyl-5-(2-phosphoethyl)-thiazole + IscS sulfur acceptor protein + Diphosphate + NADP+ + 2 H2O + AMP in the cytosol. thiazole phosphate synthesis, no gene assigned.
- 4-Methyl-5-(2-phosphoethyl)-thiazole + H+ + 2-Methyl-4-amino-5-hydroxymethylpyrimidine diphosphate -> Diphosphate + Thiamin monophosphate in the cytosol. thiamine-phosphate diphosphorylase (EC 2.5.1.3), no gene assigned.
- Thiamin monophosphate + ATP -> ADP + Thiamine diphosphate in the cytosol. thiamine-phosphate kinase (EC 2.7.4.16), no gene assigned.
- IscS sulfur acceptor protein + L-Cysteine -> L-Alanine + IscS with bound sulfur in the cytosol. ISC Cysteine desulfuration, no gene assigned.
- L-Alanine + Pimeloyl-[acyl-carrier protein] -> CO2 + acyl carrier protein + 8-Amino-7-oxononanoate in the cytosol. 8-amino-7-oxononanoate synthase (EC 2.3.1.47), no gene assigned.
- S-Adenosyl-L-methionine + 8-Amino-7-oxononanoate <-> 7,8-Diaminononanoate + S-Adenosyl-4-methylthio-2-oxobutanoate in the cytosol. adenosylmethionine-8-amino-7-oxononanoate transaminase (EC 2.6.1.62), no gene assigned.
- CO2 + 7,8-Diaminononanoate + ATP -> Dethiobiotin + Phosphate + 3 H+ + ADP in the cytosol. dethiobiotin synthase (EC 6.3.3.3), no gene assigned.
- Dethiobiotin + [2Fe-2S] iron-sulfur cluster + S-Adenosyl-L-methionine -> L-Methionine + H+ + 5'-Deoxyadenosine + [2Fe-1S] desulfurated iron-sulfur cluster + Biotin in the cytosol. Biotin synthase, no gene assigned.
- IscU scaffold protein + [2Fe-1S] desulfurated iron-sulfur cluster + IscS with bound sulfur -> IscS sulfur acceptor protein + 4 H+ + IscU with bound [2Fe-2S] cluster in the cytosol. ISC [2Fe-2S] regeneration, no gene assigned.
- 2 Fe2+ + FADH2 + IscU with bound [2Fe-2S] cluster + 2 IscS with bound sulfur -> 2 IscS sulfur acceptor protein + FAD + 6 H+ + IscU with two bound [2Fe-2S] clusters in the cytosol. ISC [2Fe-2S] Synthesis II, no gene assigned.
- FADH2 + 2 H+ + IscU with two bound [2Fe-2S] clusters -> IscU with bound [4Fe-4S] cluster + FAD in the cytosol. ISC [4Fe-4S] Reduction, no gene assigned.
- IscU with bound [4Fe-4S] cluster + 4 H+ -> IscU scaffold protein + [4Fe-4S] iron-sulfur cluster in the cytosol. ISC [4Fe-4S] Transfer, no gene assigned.
- 2 [4Fe-4S] iron-sulfur cluster + 2 H+ + Hydrogen peroxide -> 2 H2O + 2 Fe3+ + 2 [3Fe-4S] damaged iron-sulfur cluster in the cytosol. iron-sulfur cluster damage (peroxide, spontaneous), no gene assigned.
- Fe2+ + [3Fe-4S] damaged iron-sulfur cluster -> [4Fe-4S] iron-sulfur cluster in the cytosol. iron-sulfur cluster repair, no gene assigned.
- 2 [4Fe-4S] iron-sulfur cluster + 2 H+ + 2 Nitric oxide -> H2O + Nitrous oxide + 2 Fe3+ + 2 [3Fe-4S] damaged iron-sulfur cluster in the cytosol. iron-sulfur cluster damage (nitrous oxide, spontaneous), no gene assigned.
- IscU scaffold protein + FADH2 + 2 Fe2+ + 2 IscS with bound sulfur -> 2 IscS sulfur acceptor protein + 6 H+ + FAD + IscU with bound [2Fe-2S] cluster in the cytosol. ISC [2Fe-2S] Synthesis, no gene assigned.
- 4 H+ + IscU with bound [2Fe-2S] cluster -> IscU scaffold protein + [2Fe-2S] iron-sulfur cluster in the cytosol. ISC [2Fe-2S] Transfer, no gene assigned.
- H2O + 5'-Deoxyadenosine -> Adenine + 5'-deoxyribose in the cytosol. 5'-deoxyadenosine nuclosidase, no gene assigned.
- MoaD Protein with bound AMP + NADH + IscS with bound sulfur -> IscS sulfur acceptor protein + NAD+ + MoaD Protein with thiocarboxylate + AMP in the cytosol. MoaD sulfuration (nadh, assumed), no gene assigned.
- cyclic pyranopterin monophosphate + Cu2+ + 2 MoaD Protein with thiocarboxylate -> molybdopterin + 5 H+ + 2 MoaD Protein with carboxylate in the cytosol. molybdopterin synthase, no gene assigned.
- H+ + ATP + MoaD Protein with carboxylate -> Diphosphate + MoaD Protein with bound AMP in the cytosol. molybdopterin synthase sulfurylase, no gene assigned.
- molybdopterin + H+ + ATP -> Diphosphate + adenylated molybdopterin in the cytosol. molybdopterin adenylyltransferase (EC 2.7.7.75), no gene assigned.
- molybdenum cofactor + adenylated molybdopterin -> Cu2+ + bis-molybdenum cofactor + AMP in the cytosol. bis-molybdenum cofactor synthase, no gene assigned.
- H+ + bis-molybdenum cofactor + GTP -> Diphosphate + bis-molybdopterin mono-guanine dinucleotide in the cytosol. bis-molybdopterin guanine dinucleotide synthase (single GDP), no gene assigned.
- H+ + GTP + bis-molybdopterin mono-guanine dinucleotide -> Diphosphate + bis-molybdopterin guanine dinucleotide in the cytosol. bis-molybdopterin guanine dinucleotide synthase, no gene assigned.
- tungsten binding cofactor + adenylated molybdopterin -> Cu2+ + tungsten bispterin cofactor + AMP in the cytosol. tungsten bispterin cofactor synthase, no gene assigned.
- H+ + tungsten bispterin cofactor + GTP -> Diphosphate + tungsten bispterin cofactor mono-guanine dinucleotide in the cytosol. tungsten bispterin guanine dinucleotide synthase (single GDP), no gene assigned.
- tungsten bispterin cofactor mono-guanine dinucleotide + H+ + GTP -> Diphosphate + tungsten bispterin cofactor guanine dinucleotide in the cytosol. tungsten bispterin guanine dinucleotide synthase, no gene assigned.
- Molybdate + 2 H+ + adenylated molybdopterin -> H2O + Cu2+ + molybdenum cofactor + AMP in the cytosol. molybdenum cofactor synthase, no gene assigned.
- H+ + molybdenum cofactor + GTP -> Diphosphate + molybdopterin guanine dinucleotide in the cytosol. molybdopterin guanine dinucleotide synthase, no gene assigned.
- tungstate + 2 H+ + adenylated molybdopterin -> H2O + Cu2+ + tungsten binding cofactor + AMP in the cytosol. tungsten pterin cofactor synthase, no gene assigned.
- L-Glutamate + tRNA (Glu) + ATP -> Diphosphate + L-Glutamyl-tRNA(Glu) + AMP in the cytosol. Glutamyl-tRNA synthetase (EC 6.1.1, 6.1.1.17, 6.1.1.24), no gene assigned.
- NADPH + H+ + L-Glutamyl-tRNA(Glu) -> tRNA (Glu) + NADP+ + L-Glutamate 1-semialdehyde in the cytosol. glutamyl-tRNA reductase (EC 1.2.1.70), no gene assigned.
- L-Glutamate 1-semialdehyde <-> 5-Amino-4-oxopentanoate in the cytosol. glutamate-1-semialdehyde aminotransferase (EC 5.4.3.8), no gene assigned.
- 2 5-Amino-4-oxopentanoate -> 2 H2O + H+ + Porphobilinogen in the cytosol. porphobilinogen synthase (EC 4.2.1.24), no gene assigned.
- H2O + 4 Porphobilinogen -> Hydroxymethylbilane + 4 Ammonium in the cytosol. hydroxymethylbilane synthase (EC 2.5.1.61, 4.3.1.8), no gene assigned.
- Hydroxymethylbilane -> H2O + Uroporphyrinogen III in the cytosol. uroporphyrinogen-III synthase (EC 4.2.1.75), no gene assigned.
- Uroporphyrinogen III + 2 S-Adenosyl-L-methionine -> H+ + dihydrosirohydrochlorin + 2 S-Adenosyl-L-homocysteine in the cytosol. uroporphyrinogen methyltransferase (EC 2.1.1.107), no gene assigned.
- dihydrosirohydrochlorin + NAD+ -> H+ + NADH + sirohydrochlorin in the cytosol. sirohydrochlorin dehydrogenase (NAD) (EC 1.3.1.76), no gene assigned.
- Fe2+ + sirohydrochlorin -> 3 H+ + Siroheme in the cytosol. sirohydrochlorin ferrochelatase (EC 4.99.1.4), no gene assigned.
- Uroporphyrinogen III + 4 H+ -> 4 CO2 + Coproporphyrinogen III in the cytosol. uroporphyrinogen decarboxylase (uroporphyrinogen III) (EC 4.1.1.37), no gene assigned.
- L-Glutamate + 2-Oxo-3-hydroxy-4-phosphobutanoate <-> 2-Oxoglutarate + O-Phospho-4-hydroxy-L-threonine in the cytosol. O-Phospho-4-hydroxy-L-threonine:2-oxoglutarate aminotransferase (EC 2.6.1.52), no gene assigned.
- 4 H2O + 4 ATP + 4 L-Glutamine + Adenosyl cobyrinate diamide -> 4 L-Glutamate + 4 Phosphate + adenosyl-cobyric acid + 4 H+ + 4 ADP in the cytosol. adenosylcobyric acid synthase (glutamine-hydrolysing) (EC 6.3.5.10), no gene assigned.
- H2O + NAD+ + 5-amino-1-(5-phospho-D-ribosyl)imidazole -> 4-Amino-2-methyl-5-phosphomethylpyrimidine + 3 H+ + 2 Formate + NADH in the cytosol. 4-amino-2-methyl-5-phosphomethylpyrimidine synthetase, no gene assigned.
- 4-Amino-2-methyl-5-phosphomethylpyrimidine + ATP -> ADP + 2-Methyl-4-amino-5-hydroxymethylpyrimidine diphosphate in the cytosol. phosphomethylpyrimidine kinase (EC 2.7.4.7), no gene assigned.
- L-Aspartate + H+ -> beta-Alanine + CO2 in the cytosol. aspartate 1-decarboxylase (EC 4.1.1.11, 4.1.1.15), no gene assigned.
- beta-Alanine + (R)-Pantoate + ATP -> Diphosphate + H+ + (R)-Pantothenate + AMP in the cytosol. pantothenate synthase (EC 6.3.2.1), no gene assigned.
- ATP + (R)-Pantothenate -> H+ + ADP + D-4'-Phosphopantothenate in the cytosol. pantothenate kinase (EC 2.7.1.33), no gene assigned.
- Cobinamide + H+ + ATP <-> Adenosyl cobinamide + Inorganic triphosphate in the cytosol. Cobinamide adenyltransferase (EC 2.5.1.17), no gene assigned.
- ATP + Adenosyl cobinamide -> H+ + Adenosyl cobinamide phosphate + ADP in the cytosol. Adenosyl cobinamide kinase (EC 2.7.1.156), no gene assigned.
- H+ + Adenosyl cobinamide phosphate + GTP -> Diphosphate + Adenosine-GDP-cobinamide in the cytosol. Adenosyl cobinamide phosphate guanyltransferase (EC 2.7.7.62), no gene assigned.
- N1-(alpha-D-ribosyl)-5,6-dimethylbenzimidazole + Adenosine-GDP-cobinamide -> Adenosylcobalamin + H+ + GMP in the cytosol. Adenosylcobalamin 5'-phosphate synthase (EC 2.7.8.26), no gene assigned.
- ATP + H+ + Cob(I)alamin <-> Adenosylcobalamin + Inorganic triphosphate in the cytosol. cob(I)alamin adenosyltransferase (EC 2.5.1.17), no gene assigned.
- 7-deaza-7-carboxyguanine + ATP + Ammonium -> H2O + Phosphate + H+ + ADP + 7-cyano-7-carbaguanine in the cytosol. 7-cyano-7-carbaguanine synthase (EC 6.3.4.20), no gene assigned.
- 2 NADPH + 3 H+ + 7-cyano-7-carbaguanine -> 2 NADP+ + 7-aminomethyl-7-deazaguanine in the cytosol. 7-cyano-7-deazaguanine reductase (EC 1.7.1.13), no gene assigned.
- cobalt-precorrin 2 + S-Adenosyl-L-methionine -> H+ + cobalt-precorrin 3 + S-Adenosyl-L-homocysteine in the cytosol. Precorrin-2 C20-methyltransferase (EC 2.1.1.151), no gene assigned.
- cobalt-precorrin 3 + S-Adenosyl-L-methionine -> S-Adenosyl-L-homocysteine + cobalt-precorrin 4 in the cytosol. Precorrin-3B C17-methyltransferase (EC 2.1.1.131), no gene assigned.
- cobalt-precorrin 6 + NADPH + H+ -> cobalt-dihydro-precorrin 6 + NADP+ in the cytosol. Precorrin-6A reductase (EC 1.3.1.54), no gene assigned.
- H2O + GTP -> Diphosphate + cyclic pyranopterin monophosphate in the cytosol. cyclic pyranopterin monophosphate synthase (EC 4.1.99.18), no gene assigned.
- D-Ribulose 5-phosphate -> 3,4-dihydroxy-2-butanone 4-phosphate + H+ + Formate in the cytosol. 3,4-Dihydroxy-2-butanone-4-phosphate synthase (EC 4.1.99.12), no gene assigned.
- 3,4-dihydroxy-2-butanone 4-phosphate + 4-(1-D-Ribitylamino)-5-aminouracil -> 2 H2O + Phosphate + 6,7-Dimethyl-8-(1-D-ribityl)lumazine in the cytosol. riboflavin synthase (EC 2.5.1.78, 2.5.1.9), no gene assigned.
- 2 6,7-Dimethyl-8-(1-D-ribityl)lumazine -> Riboflavin + 4-(1-D-Ribitylamino)-5-aminouracil in the cytosol. riboflavin synthase (EC 2.5.1.9), no gene assigned.
- ATP + Riboflavin -> H+ + ADP + FMN in the cytosol. riboflavin kinase (EC 2.7.1.26), no gene assigned.
- H+ + ATP + FMN -> Diphosphate + FAD in the cytosol. FMN adenylyltransferase (EC 2.7.7.2), no gene assigned.
- H+ + NADH + 1-hydroxy-2-methyl-2-(E)-butenyl 4-diphosphate -> H2O + NAD+ + Dimethylallyl diphosphate in the cytosol. 1-hydroxy-2-methyl-2-(E)-butenyl 4-diphosphate reductase (dmpp) (EC 1.17.1.2), no gene assigned.
- Isopentenyl diphosphate + Dimethylallyl diphosphate -> Diphosphate + Geranyl diphosphate in the cytosol. dimethylallyltranstransferase (EC 2.5.1.1), no gene assigned.
- Geranyl diphosphate + Isopentenyl diphosphate -> Diphosphate + Farnesyl diphosphate in the cytosol. geranyltranstransferase (EC 2.5.1.10), no gene assigned.
- H2O + Protoheme + Farnesyl diphosphate -> Diphosphate + Heme O in the cytosol. Heme O synthase (EC 2.5.1.-), no gene assigned.
- Farnesyl diphosphate + 5 Isopentenyl diphosphate -> 5 Diphosphate + all-trans-Octaprenyl diphosphate in the cytosol. Octaprenyl pyrophosphate synthase (EC 2.5.1.90), no gene assigned.
- all-trans-Octaprenyl diphosphate + H+ + 1,4-Dihydroxy-2-naphthoate -> Diphosphate + CO2 + 2-Demethylmenaquinol 8 in the cytosol. 1,4-dihydroxy-2-naphthoate octaprenyltransferase (EC 2.5.1.74), no gene assigned.
- 2-Demethylmenaquinol 8 + S-Adenosyl-L-methionine -> Menaquinol 8 + H+ + S-Adenosyl-L-homocysteine in the cytosol. S-adenosylmethione:2-demthylmenaquinole methyltransferase (menaquinone 8) (EC 2.1.1.163), no gene assigned.
- Farnesyl diphosphate + 8 Isopentenyl diphosphate -> 8 Diphosphate + Undecaprenyl diphosphate in the cytosol. Undecaprenyl diphosphate synthase (EC 2.5.1, 2.5.1.31, 2.5.1.), no gene assigned.
- H2O + D-Erythrose 4-phosphate + NAD+ <-> 2 H+ + NADH + 4-Phospho-D-erythronate in the cytosol. Erythrose 4-phosphate dehydrogenase (EC 1.2.1.72), no gene assigned.
- NAD+ + 4-Phospho-D-erythronate <-> H+ + NADH + 2-Oxo-3-hydroxy-4-phosphobutanoate in the cytosol. Erythronate 4-phosphate (4per) dehydrogenase (EC 1.1.1.290), no gene assigned.
- Fe2+ + Protoporphyrin -> Protoheme + 2 H+ in the cytosol. Ferrochelatase (EC 4.99.1.1), no gene assigned.
- ATP + GDP -> H+ + Guanosine 3',5'-bis(diphosphate) + AMP in the cytosol. GDP diphosphokinase (EC 2.7.6.5), no gene assigned.
- H2O + Guanosine 3',5'-bis(diphosphate) -> Diphosphate + GDP in the cytosol. guanosine-3',5'-bis(diphosphate) 3'-diphosphatase (EC 3.1.7.2), no gene assigned.
- H2O + GTP -> 2-Amino-4-hydroxy-6-(erythro-1,2,3-trihydroxypropyl)dihydropteridine triphosphate + H+ + Formate in the cytosol. GTP cyclohydrolase I (EC 3.5.4.16), no gene assigned.
- H2O + 2-Amino-4-hydroxy-6-(erythro-1,2,3-trihydroxypropyl)dihydropteridine triphosphate -> Diphosphate + Dihydroneopterin monophosphate + H+ in the cytosol. Dihydroneopterin triphosphate pyrophosphatase (EC 3.6.1.67), no gene assigned.
- H2O + Dihydroneopterin monophosphate -> Phosphate + Dihydroneopterin in the cytosol. Dihydroneopterin monophosphate dephosphorylase (EC 3.6.1, 3.6.1.-), no gene assigned.
- Dihydroneopterin <-> Glycolaldehyde + 6-hydroxymethyl dihydropterin in the cytosol. dihydroneopterin aldolase reversible (EC 4.1.2.25), no gene assigned.
- 6-hydroxymethyl dihydropterin + ATP -> 6-hydroxymethyl-dihydropterin pyrophosphate + H+ + AMP in the cytosol. 6-hydroxymethyl-dihydropterin pyrophosphokinase (EC 2.7.6.3), no gene assigned.
- 3 H2O + GTP -> Diphosphate + 2 H+ + Formate + 2,5-Diamino-6-(ribosylamino)-4-(3H)-pyrimidinone 5'-phosphate in the cytosol. GTP cyclohydrolase II (25drapp) (EC 3.5.4.25), no gene assigned.
- H2O + H+ + 2,5-Diamino-6-(ribosylamino)-4-(3H)-pyrimidinone 5'-phosphate -> 5-Amino-6-(5'-phosphoribosylamino)uracil + Ammonium in the cytosol. diaminohydroxyphosphoribosylaminopryrimidine deaminase (25drapp) (EC 3.5.4.26), no gene assigned.
- NADPH + H+ + 5-Amino-6-(5'-phosphoribosylamino)uracil -> NADP+ + 5-Amino-6-(5'-phosphoribitylamino)uracil in the cytosol. 5-amino-6-(5-phosphoribosylamino)uracil reductase (EC 1.1.1.193), no gene assigned.
- H2O + 5-Amino-6-(5'-phosphoribitylamino)uracil -> Phosphate + 4-(1-D-Ribitylamino)-5-aminouracil in the cytosol. pyrimidine phosphatase (EC 3.1.3.-, 3.1.3.104), no gene assigned.
- ATP + GTP -> H+ + Guanosine 3'-diphosphate 5'-triphosphate + AMP in the cytosol. GTP diphosphokinase (EC 2.7.6.5), no gene assigned.
- H2O + Guanosine 3'-diphosphate 5'-triphosphate -> Diphosphate + GTP in the cytosol. guanosine 3'-diphosphate 5'-triphosphate 3'-diphosphatase (EC 3.1.7.2), no gene assigned.
- ATP + 4-Amino-5-hydroxymethyl-2-methylpyrimidine -> ADP + H+ + 4-Amino-2-methyl-5-phosphomethylpyrimidine in the cytosol. hydroxymethylpyrimidine kinase (ATP) (EC 2.7.1.49), no gene assigned.
- H+ + NADH + 1-hydroxy-2-methyl-2-(E)-butenyl 4-diphosphate -> H2O + NAD+ + Isopentenyl diphosphate in the cytosol. 1-hydroxy-2-methyl-2-(E)-butenyl 4-diphosphate reductase (ipdp) (EC 1.17.1.2), no gene assigned.
- Malonyl-CoA + S-Adenosyl-L-methionine -> malonyl-CoA methyl ester + S-Adenosyl-L-homocysteine in the cytosol. Malonyl-CoA methyltransferase, no gene assigned.
- H+ + malonyl-CoA methyl ester + Malonyl-[acyl-carrier protein] -> CO2 + CoA + 3-Oxo-glutaryl-[acyl-carrier protein] methyl ester in the cytosol. 3-Oxo-glutaryl-[ACP] methyl ester synthase, no gene assigned.
- 3-Oxo-glutaryl-[acyl-carrier protein] methyl ester + NADPH + H+ -> 3-Hydroxyglutaryl-[acyl-carrier protein] methyl ester + NADP+ in the cytosol. 3-Oxo-glutaryl-[ACP] methyl ester reductase, no gene assigned.
- 3-Hydroxyglutaryl-[acyl-carrier protein] methyl ester -> H2O + Enoylglutaryl-[acyl-carrier protein] methyl ester in the cytosol. 3-Oxo-glutaryl-[ACP] methyl ester dehydratase (EC 4.2.1.59), no gene assigned.
- NADPH + H+ + Enoylglutaryl-[acyl-carrier protein] methyl ester -> Glutaryl-[acyl-carrier protein] methyl ester + NADP+ in the cytosol. Enoylglutaryl-[ACP] methyl ester reductase (EC 1.3.1.10), no gene assigned.
- Glutaryl-[acyl-carrier protein] methyl ester + H+ + Malonyl-[acyl-carrier protein] -> acyl carrier protein + 3-Oxo-pimeloyl-[acyl-carrier protein] methyl ester + CO2 in the cytosol. 3-Oxo-pimeloyl-[ACP] methyl ester synthase, no gene assigned.
- NADPH + H+ + 3-Oxo-pimeloyl-[acyl-carrier protein] methyl ester -> 3-Hydroxypimeloyl-[acyl-carrier protein] methyl ester + NADP+ in the cytosol. 3-Oxo-pimeloyl-[ACP] methyl ester reductase, no gene assigned.
- 3-Hydroxypimeloyl-[acyl-carrier protein] methyl ester -> H2O + Enoylpimeloyl-[acyl-carrier protein] methyl ester in the cytosol. 3-Oxo-pimeloyl-[ACP] methyl ester dehydratase (EC 4.2.1.59), no gene assigned.
- NADPH + H+ + Enoylpimeloyl-[acyl-carrier protein] methyl ester -> Pimeloyl-[acyl-carrier protein] methyl ester + NADP+ in the cytosol. Enoylpimeloyl-[ACP] methyl ester reductase (EC 1.3.1.10), no gene assigned.
- H2O + Pimeloyl-[acyl-carrier protein] methyl ester -> Methanol + Pimeloyl-[acyl-carrier protein] in the cytosol. Pimeloyl-[ACP] methyl ester esterase (EC 3.1.1.85), no gene assigned.
- 5,10-Methylenetetrahydrofolate + 3-Methyl-2-oxobutanoate + H2O -> 2-Dehydropantoate + 5,6,7,8-Tetrahydrofolate in the cytosol. 3-methyl-2-oxobutanoate hydroxymethyltransferase (EC 2.1.2.11), no gene assigned.
- 2-Dehydropantoate + NADPH + H+ -> (R)-Pantoate + NADP+ in the cytosol. 2-dehydropantoate 2-reductase (EC 1.1.1.169), no gene assigned.
- ATP + NAD+ -> H+ + ADP + NADP+ in the cytosol. NAD kinase (EC 2.7.1.23), no gene assigned.
- Deamino-NAD+ + ATP + Ammonium -> Diphosphate + H+ + NAD+ + AMP in the cytosol. NAD synthase (nh3) (EC 6.3.1.5, 6.3.5.1), no gene assigned.
- H2O + Nicotinamide -> Ammonium + Nicotinate in the cytosol. nicotinamidase (EC 3.5.1.19), no gene assigned.
- 5-Phospho-alpha-D-ribose 1-diphosphate + H2O + ATP + Nicotinate -> Diphosphate + Phosphate + Nicotinate D-ribonucleotide + ADP in the cytosol. nicotinic acid mononucleotide pyrophosphorylase (EC 6.3.4.21), no gene assigned.
- Nicotinate D-ribonucleotide + 5,6-Dimethylbenzimidazole -> N1-(5-Phospho-alpha-D-ribosyl)-5,6-dimethylbenzimidazole + H+ + Nicotinate in the cytosol. Nicotinate-nucleotide dimethylbenzimidazole phosphoribosyltransferase (EC 2.4.2.21), no gene assigned.
- H2O + N1-(5-Phospho-alpha-D-ribosyl)-5,6-dimethylbenzimidazole -> Phosphate + N1-(alpha-D-ribosyl)-5,6-dimethylbenzimidazole in the cytosol. alpha-ribazole 5-phosphate phosphatase (EC 3.1.3.73), no gene assigned.
- H+ + N-((R)-4-Phosphopantothenoyl)-L-cysteine -> CO2 + Pantetheine 4'-phosphate in the cytosol. phosphopantothenoylcysteine decarboxylase (EC 4.1.1.36), no gene assigned.
- H+ + ATP + Pantetheine 4'-phosphate <-> Diphosphate + Dephospho-CoA in the cytosol. pantetheine-phosphate adenylyltransferase (EC 2.7.7.3), no gene assigned.
- Dephospho-CoA + ATP -> H+ + ADP + CoA in the cytosol. dephospho-CoA kinase (EC 2.7.1.24), no gene assigned.
- Dihydroxyacetone phosphate + Iminoaspartate -> 2 H2O + Phosphate + Quinolinate in the cytosol. quinolinate synthase (EC 2.5.1.72), no gene assigned.
- 5-Phospho-alpha-D-ribose 1-diphosphate + Quinolinate + 2 H+ -> Diphosphate + CO2 + Nicotinate D-ribonucleotide in the cytosol. nicotinate-nucleotide diphosphorylase (carboxylating) (EC 2.4.2.19), no gene assigned.
- NADPH + L-Tyrosine + S-Adenosyl-L-methionine -> L-Methionine + p-Cresol + NADP+ + H+ + 5'-Deoxyadenosine + dehydroglycine in the cytosol. tyrosine lyase (EC 4.1.99.19), no gene assigned.

Subsystem: Cofactor and Prosthetic Group Biosynthesis